Metabolic pathways - Vreelandella olivaria (part 3 of 9)
KEGG pathway hol01100
Organism: Vreelandella olivaria (Prokaryotes > Bacteria > other Gammaproteobacteria > Vreelandella)
The steps and any description are KEGG's general ones. This genome's genes are matched to them by orthology.

Hydroxyproline degradation, trans-4-hydroxy-L-proline => 2-oxoglutarate (module M00948, complete in this genome):
(2) cis-4-Hydroxy-D-proline <=> 1-Pyrroline-4-hydroxy-2-carboxylate. cis-4-Hydroxy-D-proline + Acceptor <=> 1-Pyrroline-4-hydroxy-2-carboxylate + Reduced acceptor (R11428, EC 1.5.99.-). Catalysed by D-hydroxyproline dehydrogenase: HORIV_50670.
(3) 1-Pyrroline-4-hydroxy-2-carboxylate <=> 2,5-Dioxopentanoate. 1-Pyrroline-4-hydroxy-2-carboxylate + H2O <=> 2,5-Dioxopentanoate + Ammonia (R02280, EC 3.5.4.22). Catalysed by 1-pyrroline-4-hydroxy-2-carboxylate deaminase: dapA_1 (HORIV_50660).
(4) 2,5-Dioxopentanoate <=> 2-Oxoglutarate. 2,5-Dioxopentanoate + NADP+ + H2O <=> 2-Oxoglutarate + NADPH + H+ (R00264, EC 1.2.1.26, 1.2.1.3). Catalysed by aldehyde dehydrogenase (NAD+): HORIV_70330, HORIV_72090; 2,5-dioxopentanoate dehydrogenase: HORIV_15330, HORIV_59350.

Guanine ribonucleotide degradation, GMP => Urate (module M00959, complete in this genome):
(1) GMP <=> Guanosine. GMP + H2O <=> Guanosine + Orthophosphate (R01227, EC 3.1.3.5, 3.1.3.-). Catalysed by 5'/3'-nucleotidase: HORIV_51860; GMP/IMP 5'-nucleotidase: HORIV_21900.
(2) Guanosine <=> Guanine. Guanosine + Orthophosphate <=> Guanine + alpha-D-Ribose 1-phosphate (R02147, EC 2.4.2.1). Catalysed by purine-nucleoside phosphorylase: HORIV_16420; purine-nucleoside/S-methyl-5'-thioadenosine phosphorylase / adenosine deaminase: HORIV_57470.
(3) Guanine <=> Xanthine. Guanine + H2O <=> Xanthine + Ammonia (R01676, EC 3.5.4.3). Catalysed by guanine deaminase: HORIV_33080.
(4) Xanthine <=> Urate. Reaction R02103 (HORIV_69300, HORIV_69340, HORIV_33140, HORIV_33110, HORIV_69360), as in step 7 of module M00958.

Thiamine salvage pathway, HMP/HET => TMP (module M00899, complete in this genome):
(1) 5-(2-Hydroxyethyl)-4-methylthiazole <=> 4-Methyl-5-(2-phosphooxyethyl)thiazole. ATP + 5-(2-Hydroxyethyl)-4-methylthiazole <=> ADP + 4-Methyl-5-(2-phosphooxyethyl)thiazole (R04448, EC 2.7.1.50). Catalysed by hydroxyethylthiazole kinase: thiM (HORIV_02870).
(2) New starting compound: 4-Amino-5-hydroxymethyl-2-methylpyrimidine <=> 4-Amino-2-methyl-5-(phosphooxymethyl)pyrimidine. ATP + 4-Amino-5-hydroxymethyl-2-methylpyrimidine <=> ADP + 4-Amino-2-methyl-5-(phosphooxymethyl)pyrimidine (R03471, EC 2.7.1.49). Catalysed by hydroxymethylpyrimidine/phosphomethylpyrimidine kinase: HORIV_69760, thiD (HORIV_73580).
(3) 4-Amino-2-methyl-5-(phosphooxymethyl)pyrimidine <=> 4-Amino-5-hydroxymethyl-2-methylpyrimidine diphosphate. ATP + 4-Amino-2-methyl-5-(phosphooxymethyl)pyrimidine <=> ADP + 4-Amino-5-hydroxymethyl-2-methylpyrimidine diphosphate (R04509, EC 2.7.4.7). Catalysed by hydroxymethylpyrimidine/phosphomethylpyrimidine kinase: HORIV_69760, thiD.
(4) 4-Amino-5-hydroxymethyl-2-methylpyrimidine diphosphate + 4-Methyl-5-(2-phosphooxyethyl)thiazole <=> Thiamin monophosphate. 4-Amino-5-hydroxymethyl-2-methylpyrimidine diphosphate + 4-Methyl-5-(2-phosphooxyethyl)thiazole <=> Diphosphate + Thiamin monophosphate (R03223, EC 2.5.1.3). Catalysed by thiamine-phosphate pyrophosphorylase: thiE (HORIV_02860).

UDP-MurNAc biosynthesis, anhMurNAc => UDP-MurNAc (module M00996, complete in this genome):
(1) 1,6-Anhydro-N-acetyl-beta-muramate <=> N-Acetylmuramic acid 6-phosphate. ATP + 1,6-Anhydro-N-acetyl-beta-muramate + H2O <=> ADP + N-Acetylmuramic acid 6-phosphate (R12755, EC 2.7.1.170). Catalysed by anhydro-N-acetylmuramic acid kinase: anmK (HORIV_05190).
(2) N-Acetylmuramic acid 6-phosphate <=> N-Acetylmuramate. N-Acetylmuramic acid 6-phosphate + H2O <=> N-Acetylmuramate + Orthophosphate (R11785, EC 3.1.3.105). Catalysed by N-acetyl-D-muramate 6-phosphate phosphatase: HORIV_36680.
(3) N-Acetylmuramate <=> N-Acetylmuramic acid alpha-1-phosphate. N-Acetylmuramate + ATP <=> N-Acetylmuramic acid alpha-1-phosphate + ADP (R11024, EC 2.7.1.221). Catalysed by N-acetylmuramate 1-kinase: HORIV_51680.
(4) N-Acetylmuramic acid alpha-1-phosphate <=> UDP-N-acetylmuramate. N-Acetylmuramic acid alpha-1-phosphate + UTP <=> UDP-N-acetylmuramate + Diphosphate (R11025, EC 2.7.7.99). Catalysed by N-acetyl-alpha-D-muramate 1-phosphate uridylyltransferase: HORIV_51690.

Proline biosynthesis, glutamate => proline (module M00015, complete in this genome):
(1) L-Glutamate <=> L-Glutamyl 5-phosphate. ATP + L-Glutamate <=> ADP + L-Glutamyl 5-phosphate (R00239, EC 2.7.2.11). Catalysed by glutamate 5-kinase: proB (HORIV_03860).
(2) L-Glutamyl 5-phosphate <=> L-Glutamate 5-semialdehyde. L-Glutamate 5-semialdehyde + Orthophosphate + NADP+ <=> L-Glutamyl 5-phosphate + NADPH + H+ (R03313, EC 1.2.1.41). Catalysed by glutamate-5-semialdehyde dehydrogenase: HORIV_39340.
(3) L-Glutamate 5-semialdehyde <=> (S)-1-Pyrroline-5-carboxylate. L-Glutamate 5-semialdehyde <=> (S)-1-Pyrroline-5-carboxylate + H2O (R03314). Non-enzymatic.
(4) (S)-1-Pyrroline-5-carboxylate <=> L-Proline. L-Proline + NADP+ <=> (S)-1-Pyrroline-5-carboxylate + NADPH + H+ (R01251, EC 1.5.1.2). Catalysed by pyrroline-5-carboxylate reductase: proC (HORIV_05110).

Phosphatidylcholine (PC) biosynthesis, PE => PC (module M00091, complete in this genome):
(1) Phosphatidylethanolamine <=> Phosphatidyl-N-methylethanolamine. S-Adenosyl-L-methionine + Phosphatidylethanolamine <=> S-Adenosyl-L-homocysteine + Phosphatidyl-N-methylethanolamine (R02056, EC 2.1.1.17). Catalysed by phosphatidylethanolamine/phosphatidyl-N-methylethanolamine N-methyltransferase: HORIV_08790.
(2) Phosphatidyl-N-methylethanolamine <=> Phosphatidyl-N-dimethylethanolamine. S-Adenosyl-L-methionine + Phosphatidyl-N-methylethanolamine <=> S-Adenosyl-L-homocysteine + Phosphatidyl-N-dimethylethanolamine (R03424, EC 2.1.1.71). Catalysed by phosphatidylethanolamine/phosphatidyl-N-methylethanolamine N-methyltransferase: HORIV_08790.
(3) Phosphatidyl-N-dimethylethanolamine <=> Phosphatidylcholine. S-Adenosyl-L-methionine + Phosphatidyl-N-dimethylethanolamine <=> S-Adenosyl-L-homocysteine + Phosphatidylcholine (R01320, EC 2.1.1.71). Catalysed by phosphatidylethanolamine/phosphatidyl-N-methylethanolamine N-methyltransferase: HORIV_08790.

Phosphatidylethanolamine (PE) biosynthesis, PA => PS => PE (module M00093, complete in this genome):
(1) Phosphatidate <=> CDP-diacylglycerol. CTP + Phosphatidate <=> Diphosphate + CDP-diacylglycerol (R01799, EC 2.7.7.41). Catalysed by phosphatidate cytidylyltransferase: HORIV_07150.
(2) CDP-diacylglycerol <=> Phosphatidylserine. CDP-diacylglycerol + L-Serine <=> CMP + Phosphatidylserine (R01800, EC 2.7.8.8). Catalysed by CDP-diacylglycerol---serine O-phosphatidyltransferase: HORIV_57380.
(3) Phosphatidylserine <=> Phosphatidylethanolamine. Phosphatidylserine <=> Phosphatidylethanolamine + CO2 (R02055, EC 4.1.1.65). Catalysed by phosphatidylserine decarboxylase: HORIV_25130.

Glutathione biosynthesis, glutamate => glutathione (module M00118, complete in this genome):
(1) L-Glutamate <=> gamma-L-Glutamyl-L-cysteine. ATP + L-Glutamate + L-Cysteine <=> ADP + Orthophosphate + gamma-L-Glutamyl-L-cysteine (R00894, EC 6.3.2.2). Catalysed by glutamate---cysteine ligase: HORIV_22040.
(2) gamma-L-Glutamyl-L-cysteine <=> Glutathione. ATP + gamma-L-Glutamyl-L-cysteine + Glycine <=> ADP + Orthophosphate + Glutathione (R00497, EC 6.3.2.3). Catalysed by glutathione synthase: HORIV_00670.

Phosphate acetyltransferase-acetate kinase pathway, acetyl-CoA => acetate (module M00579, complete in this genome):
(1) Acetyl-CoA <=> Acetyl phosphate. Acetyl-CoA + Orthophosphate <=> CoA + Acetyl phosphate (R00230, EC 2.3.1.8). Catalysed by phosphate acetyltransferase: HORIV_16610.
(2) Acetyl phosphate <=> Acetate. ATP + Acetate <=> ADP + Acetyl phosphate (R00315, EC 2.7.2.1). Catalysed by acetate kinase: HORIV_16640.

Tetrahydrofolate biosynthesis, GTP => THF (module M00126, partly present):
(1) GTP <=> Formamidopyrimidine nucleoside triphosphate. GTP + H2O <=> Formamidopyrimidine nucleoside triphosphate (R00428, EC 3.5.4.16). Catalysed by GTP cyclohydrolase IA: folE1 (HORIV_30080); GTP cyclohydrolase IB: HORIV_65740.
(2) Formamidopyrimidine nucleoside triphosphate <=> 2,5-Diaminopyrimidine nucleoside triphosphate. Formamidopyrimidine nucleoside triphosphate + H2O <=> 2,5-Diaminopyrimidine nucleoside triphosphate + Formate (R05046, EC 3.5.4.16). Catalysed by GTP cyclohydrolase IA: folE1; GTP cyclohydrolase IB: HORIV_65740.
(3) 2,5-Diaminopyrimidine nucleoside triphosphate <=> 2,5-Diamino-6-(5'-triphosphoryl-3',4'-trihydroxy-2'-oxopentyl)-amino-4-oxopyrimidine (R05048, EC 3.5.4.16). Catalysed by GTP cyclohydrolase IA: folE1; GTP cyclohydrolase IB: HORIV_65740.
(4) 2,5-Diamino-6-(5'-triphosphoryl-3',4'-trihydroxy-2'-oxopentyl)-amino-4-oxopyrimidine <=> 7,8-Dihydroneopterin 3'-triphosphate. 7,8-Dihydroneopterin 3'-triphosphate + H2O <=> 2,5-Diamino-6-(5'-triphosphoryl-3',4'-trihydroxy-2'-oxopentyl)-amino-4-oxopyrimidine (R04639, EC 3.5.4.16). Catalysed by GTP cyclohydrolase IA: folE1; GTP cyclohydrolase IB: HORIV_65740.
(5) 7,8-Dihydroneopterin 3'-triphosphate <=> Dihydroneopterin phosphate. Reaction R04638. No gene is listed for this step.
(6) Dihydroneopterin phosphate <=> 7,8-Dihydroneopterin. Reaction R04621. No gene is listed for this step.
(7) 7,8-Dihydroneopterin <=> 6-(Hydroxymethyl)-7,8-dihydropterin. 7,8-Dihydroneopterin <=> Glycolaldehyde + 6-(Hydroxymethyl)-7,8-dihydropterin (R03504, EC 4.1.2.25). Catalysed by 7,8-dihydroneopterin aldolase/epimerase/oxygenase: HORIV_51500.
(8) 6-(Hydroxymethyl)-7,8-dihydropterin <=> 6-Hydroxymethyl-7,8-dihydropterin diphosphate. ATP + 6-(Hydroxymethyl)-7,8-dihydropterin <=> AMP + 6-Hydroxymethyl-7,8-dihydropterin diphosphate (R03503, EC 2.7.6.3). Catalysed by 2-amino-4-hydroxy-6-hydroxymethyldihydropteridine diphosphokinase: HORIV_04900, HORIV_51510, HORIV_68240.
(9) From the product of step 7: 6-(Hydroxymethyl)-7,8-dihydropterin <=> Dihydropteroate. 6-(Hydroxymethyl)-7,8-dihydropterin + 4-Aminobenzoate <=> Dihydropteroate + H2O (R03066, EC 2.5.1.15). Catalysed by dihydropteroate synthase: folP (HORIV_04680).
(10) From the product of step 8: 6-Hydroxymethyl-7,8-dihydropterin diphosphate <=> Dihydropteroate. 6-Hydroxymethyl-7,8-dihydropterin diphosphate + 4-Aminobenzoate <=> Diphosphate + Dihydropteroate (R03067, EC 2.5.1.15). Catalysed by dihydropteroate synthase: folP.
(11) Dihydropteroate <=> Dihydrofolate. ATP + Dihydropteroate + L-Glutamate <=> ADP + Orthophosphate + Dihydrofolate (R02237, EC 6.3.2.12, 6.3.2.17). Catalysed by dihydrofolate synthase / folylpolyglutamate synthase: folC (HORIV_31820).
(12) Dihydrofolate <=> Tetrahydrofolate. Tetrahydrofolate + NAD+ <=> Dihydrofolate + NADH + H+ (R00936, EC 1.5.1.3). Catalysed by dihydrofolate reductase: HORIV_22540. Alternatively: Tetrahydrofolate + NADP+ <=> Dihydrofolate + NADPH + H+ (R00939, EC 1.5.1.3). Catalysed by dihydrofolate reductase: HORIV_22540.

De novo purine biosynthesis, PRPP + glutamine => IMP (module M00048, partly present):
(1) 5-Phospho-alpha-D-ribose 1-diphosphate + L-Glutamine <=> 5-Phosphoribosylamine. 5-Phosphoribosylamine + Diphosphate + L-Glutamate <=> L-Glutamine + 5-Phospho-alpha-D-ribose 1-diphosphate + H2O (R01072, EC 2.4.2.14). Catalysed by amidophosphoribosyltransferase: HORIV_31860, HORIV_31870.
(2) 5-Phosphoribosylamine <=> 5'-Phosphoribosylglycinamide. ATP + 5-Phosphoribosylamine + Glycine <=> ADP + Orthophosphate + 5'-Phosphoribosylglycinamide (R04144, EC 6.3.4.13). Catalysed by phosphoribosylamine---glycine ligase: HORIV_45400.
(3) 5'-Phosphoribosylglycinamide <=> 5'-Phosphoribosyl-N-formylglycinamide. 10-Formyltetrahydrofolate + 5'-Phosphoribosylglycinamide <=> Tetrahydrofolate + 5'-Phosphoribosyl-N-formylglycinamide (R04325, EC 2.1.2.2). Catalysed by phosphoribosylglycinamide formyltransferase 1: HORIV_32080.
(4) 5'-Phosphoribosyl-N-formylglycinamide <=> 2-(Formamido)-N1-(5'-phosphoribosyl)acetamidine. Reaction R04463. No gene is listed for this step.
(5) 2-(Formamido)-N1-(5'-phosphoribosyl)acetamidine <=> Aminoimidazole ribotide. ATP + 2-(Formamido)-N1-(5'-phosphoribosyl)acetamidine <=> ADP + Orthophosphate + Aminoimidazole ribotide (R04208, EC 6.3.3.1). Catalysed by phosphoribosylformylglycinamidine cyclo-ligase: purM (HORIV_32090).
(6) Aminoimidazole ribotide <=> 5-Carboxyamino-1-(5-phospho-D-ribosyl)imidazole. ATP + Aminoimidazole ribotide + HCO3- <=> ADP + Orthophosphate + 5-Carboxyamino-1-(5-phospho-D-ribosyl)imidazole (R07404, EC 6.3.4.18). Catalysed by 5-(carboxyamino)imidazole ribonucleotide synthase: HORIV_46470.
(7) 5-Carboxyamino-1-(5-phospho-D-ribosyl)imidazole <=> 1-(5-Phospho-D-ribosyl)-5-amino-4-imidazolecarboxylate (R07405, EC 5.4.99.18). Catalysed by 5-(carboxyamino)imidazole ribonucleotide mutase: HORIV_46480.
(8) 1-(5-Phospho-D-ribosyl)-5-amino-4-imidazolecarboxylate <=> 1-(5'-Phosphoribosyl)-5-amino-4-(N-succinocarboxamide)-imidazole. ATP + 1-(5-Phospho-D-ribosyl)-5-amino-4-imidazolecarboxylate + L-Aspartate <=> ADP + Orthophosphate + 1-(5'-Phosphoribosyl)-5-amino-4-(N-succinocarboxamide)-imidazole (R04591, EC 6.3.2.6). Catalysed by phosphoribosylaminoimidazole-succinocarboxamide synthase: HORIV_55140.
(9) 1-(5'-Phosphoribosyl)-5-amino-4-(N-succinocarboxamide)-imidazole <=> 1-(5'-Phosphoribosyl)-5-amino-4-imidazolecarboxamide. 1-(5'-Phosphoribosyl)-5-amino-4-(N-succinocarboxamide)-imidazole <=> Fumarate + 1-(5'-Phosphoribosyl)-5-amino-4-imidazolecarboxamide (R04559, EC 4.3.2.2). Catalysed by adenylosuccinate lyase: HORIV_19530.
(10) 1-(5'-Phosphoribosyl)-5-amino-4-imidazolecarboxamide <=> 1-(5'-Phosphoribosyl)-5-formamido-4-imidazolecarboxamide. 10-Formyltetrahydrofolate + 1-(5'-Phosphoribosyl)-5-amino-4-imidazolecarboxamide <=> Tetrahydrofolate + 1-(5'-Phosphoribosyl)-5-formamido-4-imidazolecarboxamide (R04560, EC 2.1.2.3). Catalysed by phosphoribosylaminoimidazolecarboxamide formyltransferase / IMP cyclohydrolase: HORIV_30110, HORIV_30120.
(11) 1-(5'-Phosphoribosyl)-5-formamido-4-imidazolecarboxamide <=> IMP. IMP + H2O <=> 1-(5'-Phosphoribosyl)-5-formamido-4-imidazolecarboxamide (R01127, EC 3.5.4.10). Catalysed by phosphoribosylaminoimidazolecarboxamide formyltransferase / IMP cyclohydrolase: HORIV_30110, HORIV_30120.

Reductive pentose phosphate cycle (Calvin cycle) (module M00165, partly present):
(1) CO2 + D-Ribulose 1,5-bisphosphate <=> 3-Phospho-D-glycerate. Reaction R00024. No gene is listed for this step.
(2) 3-Phospho-D-glycerate <=> 3-Phospho-D-glyceroyl phosphate. Reaction R01512 (HORIV_05320, HORIV_05330), as in step 3 of module M00002.
(3) 3-Phospho-D-glyceroyl phosphate <=> D-Glyceraldehyde 3-phosphate. Reaction R01061 (HORIV_38900, HORIV_41770), as in step 2 of module M00002.
(4) D-Glyceraldehyde 3-phosphate <=> Glycerone phosphate. Reaction R01015 (tpiA), as in step 1 of module M00002.
(5) D-Glyceraldehyde 3-phosphate + Glycerone phosphate <=> D-Fructose 1,6-bisphosphate. D-Fructose 1,6-bisphosphate <=> Glycerone phosphate + D-Glyceraldehyde 3-phosphate (R01068, EC 4.1.2.13). Catalysed by fructose-bisphosphate aldolase, class II: HORIV_05300; fructose-bisphosphate aldolase, class I: fbaB (HORIV_61920).
(6) D-Fructose 1,6-bisphosphate <=> D-Fructose 6-phosphate. Reaction R00762. No gene is listed for this step.
(7) D-Fructose 6-phosphate + D-Glyceraldehyde 3-phosphate <=> D-Erythrose 4-phosphate + D-Xylulose 5-phosphate (R01067, EC 2.2.1.1). Catalysed by transketolase: HORIV_05370, HORIV_05380, HORIV_05390.
(8) D-Erythrose 4-phosphate + Glycerone phosphate <=> Sedoheptulose 1,7-bisphosphate. Sedoheptulose 1,7-bisphosphate <=> Glycerone phosphate + D-Erythrose 4-phosphate (R01829, EC 4.1.2.13). Catalysed by fructose-bisphosphate aldolase, class II: HORIV_05300; fructose-bisphosphate aldolase, class I: fbaB.
(9) From the product of step 7: D-Erythrose 4-phosphate + D-Fructose 6-phosphate <=> Sedoheptulose 7-phosphate + D-Glyceraldehyde 3-phosphate. Sedoheptulose 7-phosphate + D-Glyceraldehyde 3-phosphate <=> D-Erythrose 4-phosphate + D-Fructose 6-phosphate (R08575, EC 2.2.1.2). Catalysed by transaldolase: tal (HORIV_18400).
(10) From the product of step 8: Sedoheptulose 1,7-bisphosphate <=> Sedoheptulose 7-phosphate. Reaction R01845. No gene is listed for this step.
(11) Sedoheptulose 7-phosphate + D-Glyceraldehyde 3-phosphate <=> D-Ribose 5-phosphate + D-Xylulose 5-phosphate (R01641, EC 2.2.1.1). Catalysed by transketolase: HORIV_05370, HORIV_05380, HORIV_05390.
(12) D-Ribose 5-phosphate <=> D-Ribulose 5-phosphate. Reaction R01056. No gene is listed for this step.
(13) From the product of step 11: D-Xylulose 5-phosphate <=> D-Ribulose 5-phosphate. D-Ribulose 5-phosphate <=> D-Xylulose 5-phosphate (R01529, EC 5.1.3.1). Catalysed by ribulose-phosphate 3-epimerase: rpe (HORIV_44490).
(14) D-Ribulose 5-phosphate <=> D-Ribulose 1,5-bisphosphate. ATP + D-Ribulose 5-phosphate <=> ADP + D-Ribulose 1,5-bisphosphate (R01523, EC 2.7.1.19). Catalysed by phosphoribulokinase: prk (HORIV_45370).

Cobalamin biosynthesis, aerobic, uroporphyrinogen III => precorrin 2 => cobyrinate a,c-diamide (module M00925, partly present):
(1) Uroporphyrinogen III <=> Precorrin 2. 2 S-Adenosyl-L-methionine + Uroporphyrinogen III <=> 2 S-Adenosyl-L-homocysteine + Precorrin 2 (R03194, EC 2.1.1.107). Catalysed by uroporphyrin-III C-methyltransferase: HORIV_15500, HORIV_32020; uroporphyrin-III C-methyltransferase: HORIV_70040.
(2) Precorrin 2 <=> Precorrin 3A. S-Adenosyl-L-methionine + Precorrin 2 <=> S-Adenosyl-L-homocysteine + Precorrin 3A + H+ (R03948, EC 2.1.1.130). Catalysed by precorrin-2/cobalt-factor-2 C20-methyltransferase: cobI (HORIV_40520).
(3) Precorrin 3A <=> Precorrin 3B. Reaction R05217. No gene is listed for this step.
(4) Precorrin 3B <=> Precorrin 4. S-Adenosyl-L-methionine + Precorrin 3B <=> S-Adenosyl-L-homocysteine + Precorrin 4 (R05180, EC 2.1.1.131). Catalysed by precorrin-3B C17-methyltransferase / cobalt-factor III methyltransferase: cobJ (HORIV_40510).
(5) Precorrin 4 <=> Precorrin 5. S-Adenosyl-L-methionine + Precorrin 4 <=> S-Adenosyl-L-homocysteine + Precorrin 5 (R05181, EC 2.1.1.133). Catalysed by precorrin-4/cobalt-precorrin-4 C11-methyltransferase: HORIV_40470.
(6) Precorrin 5 <=> Precorrin 6X. Precorrin 6X + Acetate + S-Adenosyl-L-homocysteine <=> Precorrin 5 + S-Adenosyl-L-methionine + H2O (R05219, EC 2.1.1.152). Catalysed by precorrin-6A synthase: HORIV_40460.
(7) Precorrin 6X <=> Precorrin 6Y. Precorrin 6Y + NADP+ <=> Precorrin 6X + NADPH + H+ (R05150, EC 1.3.1.54). Catalysed by precorrin-6A/cobalt-precorrin-6A reductase: HORIV_40490.
(8) Precorrin 6Y <=> Precorrin 8X. 2 S-Adenosyl-L-methionine + Precorrin 6Y <=> 2 S-Adenosyl-L-homocysteine + Precorrin 8X + CO2 (R05149, EC 2.1.1.132). Catalysed by precorrin-6B C5,15-methyltransferase / cobalt-precorrin-6B C5,C15-methyltransferase: HORIV_40480.
(9) Precorrin 8X <=> Hydrogenobyrinate (R05177, EC 5.4.99.61). Catalysed by precorrin-8X/cobalt-precorrin-8 methylmutase: HORIV_40540.
(10) Hydrogenobyrinate <=> Hydrogenobyrinate a,c diamide. Hydrogenobyrinate + 2 L-Glutamine + 2 ATP + 2 H2O <=> Hydrogenobyrinate a,c diamide + 2 Orthophosphate + 2 L-Glutamate + 2 ADP (R05224, EC 6.3.5.9). Catalysed by cobyrinic acid a,c-diamide synthase: HORIV_40640.
(11) Hydrogenobyrinate a,c diamide <=> Cob(II)yrinate a,c diamide. Hydrogenobyrinate a,c diamide + Cobalt ion + ATP + H2O <=> Cob(II)yrinate a,c diamide + Orthophosphate + ADP + H+ (R05227, EC 6.6.1.2). Catalysed by cobaltochelatase CobN: HORIV_40580.

Methionine salvage pathway (module M00034, partly present):
(1) L-Methionine <=> S-Adenosyl-L-methionine. Orthophosphate + Diphosphate + S-Adenosyl-L-methionine <=> ATP + L-Methionine + H2O (R00177, EC 2.5.1.6). Catalysed by S-adenosylmethionine synthetase: HORIV_05400.
(2) S-Adenosyl-L-methionine <=> S-Adenosylmethioninamine. Reaction R00178 (HORIV_51740), as in step 3 of module M00133.
(3) S-Adenosylmethioninamine <=> 5'-Methylthioadenosine. Reaction R01920 (HORIV_68640), as in step 4 of module M00133.
(4) 5'-Methylthioadenosine <=> 5-Methylthio-D-ribose. 5'-Methylthioadenosine + H2O <=> Adenine + 5-Methylthio-D-ribose (R01401, EC 3.2.2.9). Catalysed by adenosylhomocysteine nucleosidase: mtnN (HORIV_37190).
(5) 5-Methylthio-D-ribose <=> S-Methyl-5-thio-D-ribose 1-phosphate. ATP + 5-Methylthio-D-ribose <=> ADP + S-Methyl-5-thio-D-ribose 1-phosphate (R04143, EC 2.7.1.100). Catalysed by 5-methylthioribose kinase: mtnK (HORIV_60240).
  Alternative to steps 4-5: 5'-Methylthioadenosine <=> S-Methyl-5-thio-D-ribose 1-phosphate. 5'-Methylthioadenosine + Orthophosphate <=> Adenine + S-Methyl-5-thio-D-ribose 1-phosphate (R01402, EC 2.4.2.28). Catalysed by purine-nucleoside/S-methyl-5'-thioadenosine phosphorylase / adenosine deaminase: HORIV_57470.
(6) S-Methyl-5-thio-D-ribose 1-phosphate <=> S-Methyl-5-thio-D-ribulose 1-phosphate (R04420, EC 5.3.1.23). Catalysed by methylthioribose-1-phosphate isomerase: mtnA (HORIV_60170).
(7) S-Methyl-5-thio-D-ribulose 1-phosphate <=> 2,3-Diketo-5-methylthiopentyl-1-phosphate. Reaction R07392. No gene is listed for this step.
(8) 2,3-Diketo-5-methylthiopentyl-1-phosphate <=> 2-Hydroxy-3-keto-5-methylthiopentenyl-1-phosphate. Reaction R07393. No gene is listed for this step.
(9) 2-Hydroxy-3-keto-5-methylthiopentenyl-1-phosphate <=> 1,2-Dihydroxy-5-(methylthio)pent-1-en-3-one. Reaction R07394. No gene is listed for this step.
  Alternative to steps 8-9: 2,3-Diketo-5-methylthiopentyl-1-phosphate <=> 1,2-Dihydroxy-5-(methylthio)pent-1-en-3-one. 2,3-Diketo-5-methylthiopentyl-1-phosphate + H2O <=> 1,2-Dihydroxy-5-(methylthio)pent-1-en-3-one + Orthophosphate (R07395, EC 3.1.3.77). Catalysed by enolase-phosphatase E1: mtnC (HORIV_60200).
(10) 1,2-Dihydroxy-5-(methylthio)pent-1-en-3-one <=> 4-Methylthio-2-oxobutanoic acid. 1,2-Dihydroxy-5-(methylthio)pent-1-en-3-one + Oxygen <=> 4-Methylthio-2-oxobutanoic acid + Formate (R07364, EC 1.13.11.54). Catalysed by 1,2-dihydroxy-3-keto-5-methylthiopentene dioxygenase: HORIV_60210.
(11) 4-Methylthio-2-oxobutanoic acid => L-Methionine. Reaction R07396 or R12507. No gene is listed for this step.

Pentose phosphate pathway (Pentose phosphate cycle) (module M00004, partly present):
(1) beta-D-Glucose 6-phosphate <=> D-Glucono-1,5-lactone 6-phosphate. beta-D-Glucose 6-phosphate + NADP+ <=> D-Glucono-1,5-lactone 6-phosphate + NADPH + H+ (R02736, EC 1.1.1.363, 1.1.1.49). Catalysed by glucose-6-phosphate 1-dehydrogenase: zwf (HORIV_41280). Alternatively: beta-D-Glucose 6-phosphate + NAD+ <=> D-Glucono-1,5-lactone 6-phosphate + NADH + H+ (R10907, EC 1.1.1.363). Catalysed by glucose-6-phosphate 1-dehydrogenase: zwf.
(2) D-Glucono-1,5-lactone 6-phosphate <=> 6-Phospho-D-gluconate. D-Glucono-1,5-lactone 6-phosphate + H2O <=> 6-Phospho-D-gluconate (R02035, EC 3.1.1.31). Catalysed by 6-phosphogluconolactonase: HORIV_41260.
(3) 6-Phospho-D-gluconate <=> D-Ribulose 5-phosphate. Reaction R01528 or R10221. No gene is listed for this step.
(4) D-Ribulose 5-phosphate <=> D-Xylulose 5-phosphate. Reaction R01529 (rpe), as in step 13 of module M00165.
(5) From the product of step 3: D-Ribulose 5-phosphate <=> D-Ribose 5-phosphate. Reaction R01056. No gene is listed for this step.
(6) D-Ribose 5-phosphate + D-Xylulose 5-phosphate <=> Sedoheptulose 7-phosphate + D-Glyceraldehyde 3-phosphate. Reaction R01641 (HORIV_05370, HORIV_05380, HORIV_05390), as in step 11 of module M00165.
(7) Sedoheptulose 7-phosphate + D-Glyceraldehyde 3-phosphate <=> D-Erythrose 4-phosphate + D-Fructose 6-phosphate. Reaction R08575 (tal), as in step 9 of module M00165.
(8) D-Erythrose 4-phosphate + D-Xylulose 5-phosphate <=> D-Fructose 6-phosphate + D-Glyceraldehyde 3-phosphate. Reaction R01067 (HORIV_05370, HORIV_05380, HORIV_05390), as in step 7 of module M00165.
(9) D-Fructose 6-phosphate <=> alpha-D-Glucose 6-phosphate. alpha-D-Glucose 6-phosphate <=> D-Fructose 6-phosphate (R13199, EC 5.3.1.9). Catalysed by glucose-6-phosphate isomerase: HORIV_24420, HORIV_41930.
(10) alpha-D-Glucose 6-phosphate <=> beta-D-Glucose 6-phosphate (R02739, EC 5.1.3.15, 5.3.1.9). Catalysed by glucose-6-phosphate 1-epimerase: HORIV_19230; glucose-6-phosphate isomerase: HORIV_24420, HORIV_41930.

Lysine biosynthesis, succinyl-DAP pathway, aspartate => lysine (module M00016, partly present):
(1) L-Aspartate <=> 4-Phospho-L-aspartate. Reaction R00480 (HORIV_11060), as in step 1 of module M00017.
(2) 4-Phospho-L-aspartate <=> L-Aspartate 4-semialdehyde. Reaction R02291 (asd-1), as in step 2 of module M00017.
(3) L-Aspartate 4-semialdehyde <=> (2S,4S)-4-Hydroxy-2,3,4,5-tetrahydrodipicolinate. L-Aspartate 4-semialdehyde + Pyruvate <=> (2S,4S)-4-Hydroxy-2,3,4,5-tetrahydrodipicolinate + H2O (R10147, EC 4.3.3.7). Catalysed by 4-hydroxy-tetrahydrodipicolinate synthase: dapA4 (HORIV_03040), dapA_2 (HORIV_55180), dapA_3 (HORIV_62300).
(4) (2S,4S)-4-Hydroxy-2,3,4,5-tetrahydrodipicolinate <=> 2,3,4,5-Tetrahydrodipicolinate. 2,3,4,5-Tetrahydrodipicolinate + NAD+ + H2O <=> (2S,4S)-4-Hydroxy-2,3,4,5-tetrahydrodipicolinate + NADH + H+ (R04198, EC 1.17.1.8). Catalysed by 4-hydroxy-tetrahydrodipicolinate reductase: dapB (HORIV_04560). Alternatively: 2,3,4,5-Tetrahydrodipicolinate + NADP+ + H2O <=> (2S,4S)-4-Hydroxy-2,3,4,5-tetrahydrodipicolinate + NADPH + H+ (R04199, EC 1.17.1.8). Catalysed by 4-hydroxy-tetrahydrodipicolinate reductase: dapB.
(5) 2,3,4,5-Tetrahydrodipicolinate <=> N-Succinyl-2-L-amino-6-oxoheptanedioate. Succinyl-CoA + 2,3,4,5-Tetrahydrodipicolinate + H2O <=> CoA + N-Succinyl-2-L-amino-6-oxoheptanedioate (R04365, EC 2.3.1.117). Catalysed by 2,3,4,5-tetrahydropyridine-2,6-dicarboxylate N-succinyltransferase: HORIV_06980.
(6) N-Succinyl-2-L-amino-6-oxoheptanedioate <=> N-Succinyl-LL-2,6-diaminoheptanedioate. N-Succinyl-LL-2,6-diaminoheptanedioate + 2-Oxoglutarate <=> N-Succinyl-2-L-amino-6-oxoheptanedioate + L-Glutamate (R04475, EC 2.6.1.17). Catalysed by acetylornithine/N-succinyldiaminopimelate aminotransferase: argD; N-succinyldiaminopimelate aminotransferase: HORIV_07010.
(7) N-Succinyl-LL-2,6-diaminoheptanedioate <=> LL-2,6-Diaminoheptanedioate. Reaction R02734. No gene is listed for this step.
(8) LL-2,6-Diaminoheptanedioate <=> meso-2,6-Diaminoheptanedioate (R02735, EC 5.1.1.7). Catalysed by diaminopimelate epimerase: HORIV_69910.
(9) meso-2,6-Diaminoheptanedioate <=> L-Lysine. meso-2,6-Diaminoheptanedioate <=> L-Lysine + CO2 (R00451, EC 4.1.1.20). Catalysed by diaminopimelate decarboxylase: HORIV_69920.

Reductive citrate cycle (Arnon-Buchanan cycle) (module M00173, partly present):
(1) Acetyl-CoA <=> Pyruvate. Reaction R01196 or R10866. No gene is listed for this step.
(2) Pyruvate <=> Phosphoenolpyruvate. ATP + Pyruvate + H2O <=> AMP + Phosphoenolpyruvate + Orthophosphate (R00199, EC 2.7.9.2). Catalysed by pyruvate, water dikinase: HORIV_32560.
(3) Phosphoenolpyruvate <=> Oxaloacetate. Orthophosphate + Oxaloacetate <=> H2O + Phosphoenolpyruvate + CO2 (R00345, EC 4.1.1.31). Catalysed by phosphoenolpyruvate carboxylase: HORIV_28110.
(4) Oxaloacetate <=> (S)-Malate. Reaction R00342 (mdh), as in step 10 of module M00009.
(5) (S)-Malate <=> Fumarate. Reaction R01082 (HORIV_37000, fumC1), as in step 9 of module M00009.
(6) Fumarate <=> Succinate. Reaction R02164 (sdhA, sdhB, sdhD, frdA, HORIV_62640, frdC, frdD), as in step 8 of module M00009.
(7) Succinate <=> Succinyl-CoA. Reaction R00405 (sucD, sucC), as in step 7 of module M00009.
(8) Succinyl-CoA <=> 2-Oxoglutarate. Reaction R01197. No gene is listed for this step.
(9) 2-Oxoglutarate <=> Isocitrate. Reaction R00267 (HORIV_19600), as in step 3 of module M00009.
(10) Isocitrate <=> cis-Aconitate. Reaction R01900 (acnB, HORIV_57660, HORIV_57670), as in step 2 of module M00009.
(11) cis-Aconitate <=> Citrate. Reaction R01325 (acnB, HORIV_57660, HORIV_57670), as in step 2 of module M00009.
(12) Citrate <=> (3S)-Citryl-CoA. Reaction R01322. No gene is listed for this step.
(13) (3S)-Citryl-CoA <=> Oxaloacetate + Acetyl-CoA. Reaction R00354. No gene is listed for this step.

Cobalamin biosynthesis, anaerobic, uroporphyrinogen III => sirohydrochlorin => cobyrinate a,c-diamide (module M00924, partly present):
(1) Uroporphyrinogen III <=> Precorrin 2. Reaction R03194 (HORIV_15500, HORIV_32020, HORIV_70040), as in step 1 of module M00925.
(2) Precorrin 2 <=> Sirohydrochlorin. Reaction R03947. No gene is listed for this step.
(3) Sirohydrochlorin <=> Cobalt-sirohydrochlorin. Reaction R05807. No gene is listed for this step.
(4) Cobalt-sirohydrochlorin <=> Cobalt-factor III. Cobalt-sirohydrochlorin + S-Adenosyl-L-methionine <=> Cobalt-factor III + S-Adenosyl-L-homocysteine (R05808, EC 2.1.1.151). Catalysed by precorrin-2/cobalt-factor-2 C20-methyltransferase: cobI.
(5) Cobalt-factor III <=> Cobalt-precorrin 4. S-Adenosyl-L-methionine + Cobalt-factor III + Reduced acceptor <=> S-Adenosyl-L-homocysteine + Cobalt-precorrin 4 + Acceptor (R11580, EC 2.1.1.272). Catalysed by precorrin-3B C17-methyltransferase / cobalt-factor III methyltransferase: cobJ.
(6) Cobalt-precorrin 4 <=> Cobalt-precorrin 5A. Cobalt-precorrin 4 + S-Adenosyl-L-methionine <=> Cobalt-precorrin 5A + S-Adenosyl-L-homocysteine (R05810, EC 2.1.1.271). Catalysed by precorrin-4/cobalt-precorrin-4 C11-methyltransferase: HORIV_40470.
(7) Cobalt-precorrin 5A <=> Cobalt-precorrin 5B. Reaction R07772. No gene is listed for this step.
(8) Cobalt-precorrin 5B <=> Cobalt-precorrin 6. Reaction R07773. No gene is listed for this step.
(9) Cobalt-precorrin 6 <=> Cobalt-dihydro-precorrin 6. Cobalt-precorrin 6 + NADH + H+ <=> Cobalt-dihydro-precorrin 6 + NAD+ (R05812, EC 1.3.1.106). Catalysed by precorrin-6A/cobalt-precorrin-6A reductase: HORIV_40490.
(10) Cobalt-dihydro-precorrin 6 <=> Cobalt-precorrin 7. Cobalt-dihydro-precorrin 6 + S-Adenosyl-L-methionine <=> Cobalt-precorrin 7 + S-Adenosyl-L-homocysteine + CO2 (R07774, EC 2.1.1.196). Catalysed by precorrin-6B C5,15-methyltransferase / cobalt-precorrin-6B C5,C15-methyltransferase: HORIV_40480.
(11) Cobalt-precorrin 7 <=> Cobalt-precorrin 8. Cobalt-precorrin 7 + S-Adenosyl-L-methionine <=> Cobalt-precorrin 8 + S-Adenosyl-L-homocysteine (R07775, EC 2.1.1.289). Catalysed by precorrin-6B C5,15-methyltransferase / cobalt-precorrin-6B C5,C15-methyltransferase: HORIV_40480.
(12) Cobalt-precorrin 8 <=> Cobyrinate (R05814, EC 5.4.99.60). Catalysed by precorrin-8X/cobalt-precorrin-8 methylmutase: HORIV_40540.
(13) Cobyrinate <=> Cob(II)yrinate a,c diamide. Cobyrinate + 2 L-Glutamine + 2 ATP + 2 H2O <=> Cob(II)yrinate a,c diamide + 2 L-Glutamate + 2 ADP + 2 Orthophosphate (R05815, EC 6.3.5.11). Catalysed by cobyrinic acid a,c-diamide synthase: HORIV_40640.

Deoxyribonucleotide biosynthesis, ADP/GDP/CDP/UDP => dATP/dGTP/dCTP/dUTP (module M00053, partly present):
(1) ADP <=> dADP. dADP + Thioredoxin disulfide + H2O <=> Thioredoxin + ADP (R02017, EC 1.17.4.1). Catalysed by ribonucleoside-diphosphate reductase alpha chain: HORIV_01650, HORIV_27570, HORIV_27600.
(2) dADP <=> dATP. ATP + dADP <=> ADP + dATP (R01137, EC 2.7.4.6). Catalysed by nucleoside-diphosphate kinase: ndk.
(3) New starting compound: GDP <=> dGDP. dGDP + Thioredoxin disulfide + H2O <=> GDP + Thioredoxin (R02019, EC 1.17.4.1). Catalysed by ribonucleoside-diphosphate reductase alpha chain: HORIV_01650, HORIV_27570, HORIV_27600.
(4) dGDP <=> dGTP. ATP + dGDP <=> ADP + dGTP (R01857, EC 2.7.4.6). Catalysed by nucleoside-diphosphate kinase: ndk.
(5) New starting compound: CDP <=> dCDP. dCDP + Thioredoxin disulfide + H2O <=> Thioredoxin + CDP (R02024, EC 1.17.4.1). Catalysed by ribonucleoside-diphosphate reductase alpha chain: HORIV_01650, HORIV_27570, HORIV_27600.
(6) dCDP <=> dCTP. ATP + dCDP <=> ADP + dCTP (R02326, EC 2.7.4.6). Catalysed by nucleoside-diphosphate kinase: ndk.
(7) New starting compound: UDP <=> dUDP. dUDP + Thioredoxin disulfide + H2O <=> Thioredoxin + UDP (R02018, EC 1.17.4.1). Catalysed by ribonucleoside-diphosphate reductase alpha chain: HORIV_01650, HORIV_27570, HORIV_27600.
(8) dUDP <=> dUTP. ATP + dUDP <=> ADP + dUTP (R02331, EC 2.7.4.6). Catalysed by nucleoside-diphosphate kinase: ndk.

Leucine degradation, leucine => acetoacetate + acetyl-CoA (module M00036, partly present):
(1) L-Leucine <=> 4-Methyl-2-oxopentanoate. L-Leucine + 2-Oxoglutarate <=> 4-Methyl-2-oxopentanoate + L-Glutamate (R01090, EC 2.6.1.42). Catalysed by branched-chain amino acid aminotransferase: HORIV_07930, HORIV_07940, HORIV_09840.
